Alanine and aspartate metabolism in Staphylococcus aureus M0676
Subsystem of AGORA2 Staphylococcus aureus M0676, a genome-scale metabolic model of Staphylococcus aureus M0676, version 2.01. It holds 8 reactions and 8 genes.

1. L-alanine dehydrogenase (ALAD_L), EC 1.4.1.1
   L-alanine + H2O + NAD+ => H+ + NADH + Ammonium + Pyruvate  (cytosol)
   Genes: 1158691.3.1345.peg or 1158691.3.1616.peg

2. Alanine Racemase (ALAR), EC 5.1.1.1
   L-alanine <=> D-alanine  (cytosol)
   Genes: 1158691.3.1967.peg

3. D-alanine--D-alanine ligase (EC 6.3.2.4) (ALAALA)
   2 D-alanine + ATP => ADP + D-Alanyl-D-alanine + H+ + phosphate  (cytosol)

4. Argininosuccinate Lyase (ARGSL), EC 4.3.2.1
   N(omega)-(L-Arginino)succinate <=> L-arginine + Fumarate  (cytosol)
   Genes: 1158691.3.1818_25.peg or 1158691.3.824_26.peg

5. Argininosuccinate Synthase (ARGSS), EC 6.3.4.5
   L-aspartate + ATP + L-citrulline => AMP + N(omega)-(L-Arginino)succinate + H+ + Diphosphate  (cytosol)
   Genes: 1158691.3.825_23.peg

6. Asparagine Synthase (Glutamine-Hydrolysing) (ASNS1), EC 6.3.5.4
   L-aspartate + ATP + L-glutamine + H2O => AMP + L-asparagine + L-glutamate + H+ + Diphosphate  (cytosol)

7. L-Asparagine Amidohydrolase / Cyanoamino Acid Metabolism / Nitrogen Metabolism Ec:3.5.1.1 Ec:3.5.1.38 (r0127)
   L-asparagine + H2O => L-aspartate + Ammonium  (cytosol)
   Genes: 1158691.3.1383_15.peg

8. Aspartate Transaminase (ASPTA), EC 2.6.1.1
   2-Oxoglutarate + L-aspartate <=> L-glutamate + Oxaloacetate  (cytosol)
   Genes: 1158691.3.1847.peg

Genes: 1158691.3.1345.peg, 1158691.3.1616.peg, 1158691.3.1967.peg, 1158691.3.1818_25.peg, 1158691.3.824_26.peg, 1158691.3.825_23.peg, 1158691.3.1847.peg, 1158691.3.1383_15.peg